Organism: Bos taurus
Category: Metabolite Pathway / Metabolic
Propagated by homology from SMP0035599

Summary
A triglyceride (TG, triacylglycerol, TAG, or triacylglyceride) is an ester derived from glycerol and three fatty acids. Triglycerides are the main constituents of body fat in humans and other animals, as well as vegetable fat. They are also present in the blood to enable the bidirectional transference of adipose fat and blood glucose from the liver, and are a major component of human skin oils (Wikipedia). De novo biosynthesis of triglycerides is also known as the phosphatidic acid pathway, and it is mainly associated with the liver and adipose tissue. All membrane-localized enzymes are coloured dark green in the image. First, dihydroxyacetone phosphate (or glycerone phosphate) from glycolysis is used by the cytosolic enzyme glycerol-3-phosphate dehydrogenase [NAD(+)] to synthesize sn-glycerol 3-phosphate. Second, the mitochondrial outer membrane enzyme glycerol-3-phosphate acyltransferase esterifies an acyl-group to the sn-1 position of sn-glycerol 3-phosphate to form 1-acyl-sn-glycerol 3-phosphate (lysophosphatidic acid or LPA). The next three steps are localized to the endoplasmic reticulum membrane. The enzyme 1-acyl-sn-glycerol-3-phosphate acyltransferase converts LPA into phosphatidic acid (1,2-diacyl-sn-glycerol 3-phosphate) by esterifying an acyl-group to the sn-2 position of the glycerol backbone. Next, magnesium-dependent phosphatidate phosphatase catalyzes the conversion of phosphatidic acid into diacylglycerol. Last, the enzyme diacylglycerol O-acyltransferase synthesizes triacylglycerol from diacylglycerol and a fatty acyl-CoA.

Reactions
1. NADH + Dihydroxyacetone phosphate + Hydrogen Ion => NAD + Glycerol 3-phosphate; catalysed by Glycerol-3-phosphate dehydrogenase [NAD(+)], cytoplasmic (GPD1)
2. Heneicosanoyl-CoA + Glycerol 3-phosphate => Coenzyme A + LPA(21:0/0:0); catalysed by Dihydroxyacetone phosphate acyltransferase (GNPAT)
3. Transport: LPA(21:0/0:0) [Mitochondrial Outer Membrane] => LPA(21:0/0:0) [Endoplasmic Reticulum Membrane]
4. Anteisoheptadecanoyl-CoA + LPA(21:0/0:0) => Coenzyme A + PA(21:0/a-17:0); catalysed by 1-acyl-sn-glycerol-3-phosphate acyltransferase alpha (AGPAT1)
5. Water + PA(21:0/a-17:0) => DG(21:0/a-17:0/0:0) + Phosphate; catalysed by Lipin 1 (LPIN1)
6. DG(21:0/a-17:0/0:0) + Isooctadecanoyl-CoA => Coenzyme A + TG(21:0/a-17:0/i-18:0); catalysed by Diacylglycerol O-acyltransferase 1 (DGAT1)

Linked pathways
Glycolysis via Dihydroxyacetone phosphate

Proteins
Glycerol-3-phosphate dehydrogenase [NAD(+)], cytoplasmic (GPD1, Q5EA88); Dihydroxyacetone phosphate acyltransferase (GNPAT, A4IF87); Lipin 1 (LPIN1, E1BPE8); Diacylglycerol O-acyltransferase 1 (DGAT1, Q8MK44); 1-acyl-sn-glycerol-3-phosphate acyltransferase alpha (AGPAT1, Q95JH2)

Metabolites
Anteisoheptadecanoyl-CoA; Coenzyme A; DG(21:0/a-17:0/0:0); Dihydroxyacetone phosphate; Glycerol 3-phosphate; Heneicosanoyl-CoA; Hydrogen Ion; Isooctadecanoyl-CoA; LPA(21:0/0:0); NAD; NADH; PA(21:0/a-17:0); Phosphate; TG(21:0/a-17:0/i-18:0); Water

References
PMID 8944226, PMID 16305752, PMID 11860120, PMID 19393038, PMID 11827942, PMID 12077321

Pathway: De Novo Triacylglycerol Biosynthesis TG(21:0/a-17:0/i-18:0) (SMP0109649, PW110692)